One subsystem of Path2Models BMID000000141919, a genome-scale metabolic model of Ralstonia pickettii (strain 12J): 5 reactions and 6 genes.
The model assigns no subsystems; reactions are grouped by the KEGG pathway of their KEGG reaction, so a group may be only a fragment of its pathway. Arrows are two-way because the pipeline did not curate directions.

reaction | equation | compartment | EC | gene rule | PMID
L-Phenylalanine:2-oxoglutarate aminotransferase | 2-oxoglutarate + L-phenylalanine ⇌ keto-phenylpyruvate + L-glutamate | intracellular | 2.6.1.1, 2.6.1.24, 2.6.1.42, 2.6.1.5, 2.6.1.57, 2.6.1.58, 2.6.1.60, 2.6.1.7, 2.6.1.9 | Rpic_0875 or Rpic_0775 or Rpic_3228 or Rpic_3368 or MetaCyc_GH94_881_MONOMER | -
L-phenylalanine:pyruvate aminotransferase | pyruvate + L-phenylalanine ⇌ keto-phenylpyruvate + L-alanine zwitterion | intracellular | 2.6.1.58 | Rpic_0775 or Rpic_0875 or Rpic_3228 or Rpic_3368 | -
(S)-2-Amino-6-oxohexanoate hydro-lyase (spontaneous) | H(+) + H2O + L-1-piperideine-6-carboxylate ⇌ allysine zwitterion | intracellular | 1.4.1.18 | - | -
L-Lysine:NAD+ 6-oxidoreductase (deaminating) | H2O + L-lysinium(1+) + NAD(+) ⇌ H(+) + NADH(2-) + NH4(+) + allysine zwitterion | intracellular | 1.4.1.18 | - | -
L-lysine carboxy-lyase (cadaverine-forming) | H(+) + L-lysinium(1+) ⇌ CO(2) + cadaverine | intracellular | 4.1.1.18 | MetaCyc_GH94_2615_MONOMER | -

Genes: Rpic_0875, Rpic_0775, Rpic_3228, Rpic_3368, MetaCyc_GH94_881_MONOMER, MetaCyc_GH94_2615_MONOMER

Subsystem: Tropane, piperidine and pyridine alkaloid biosynthesis